AGORA2 Veillonella sp 6 1 27: Alanine and aspartate metabolism
Organism: Veillonella sp 6 1 27
7 reactions and 10 genes.

reaction | equation | compartment | EC | gene rule | PMID
ALAR: Alanine Racemase | L-alanine <=> D-alanine | cytosol | 5.1.1.1 | 450749.3.1556.peg | -
ALAALA: D-alanine--D-alanine ligase (EC 6.3.2.4) | 2 D-alanine + ATP => ADP + D-Alanyl-D-alanine + proton + hydrogenphosphate | cytosol | 6.3.2.4 | 450749.3.peg.490 | -
r0127: L-Asparagine Amidohydrolase / Cyanoamino Acid Metabolism / Nitrogen Metabolism Ec:3.5.1.1 Ec:3.5.1.38 | L-asparagine + Water => L-aspartate + Ammonium | cytosol | 3.5.1.38 | 450749.3.1527_15.peg | -
ARGSS: Argininosuccinate Synthase | L-aspartate + ATP + L-citrulline => AMP + N(omega)-(L-Arginino)succinate + proton + Diphosphate | cytosol | 6.3.4.5 | 450749.3.1168_23.peg | -
ARGSL: Argininosuccinate Lyase | N(omega)-(L-Arginino)succinate <=> L-arginine + Fumarate | cytosol | 4.3.2.1 | 450749.3.1169_26.peg or 450749.3.910_25.peg or 450749.3.958_25.peg | -
ASPT: L-aspartase | L-aspartate => Fumarate + Ammonium | cytosol | 4.3.1.1 | 450749.3.peg.1229 or 450749.3.peg.505 | -
ASPTA: Aspartate Transaminase | 2-Oxoglutarate + L-aspartate <=> L-glutamate + Oxaloacetate | cytosol | 2.6.1.1 | 450749.3.484.peg | -

Genes: 450749.3.peg.490, 450749.3.1556.peg, 450749.3.1169_26.peg, 450749.3.910_25.peg, 450749.3.958_25.peg, 450749.3.1168_23.peg, 450749.3.peg.1229, 450749.3.peg.505, 450749.3.484.peg, 450749.3.1527_15.peg